Path2Models BMID000000140874: Reactions with no subsystem (part 3 of 3)
Organism: Streptococcus pyogenes serotype M49 (strain NZ131)
468 reactions and 211 genes.

312. MNXR37391_i, EC 2.7.8.13
   ditrans,octacis-undecaprenyl phosphate + UDP-N-acetylmuramoyl-L-alanyl-γ-D-glutamyl-L-lysyl-D-alanine ⇌ N-acetylmuramoyl-L-alanyl-γ-D-glutamyl-L-lysyl- D-alanyl-diphosphoundecaprenol + UMP(2-)  (intracellular)
   Genes: MetaCyc_GC4Q_1466_MONOMER

313. MNXR62354_i, EC 2.4.1.227
   H(+) + N-acetylmuramoyl-L-alanyl-D-glutamyl-L-lysyl-D-alanine-diphosphoundecaprenyl-N-acetylglucosamine + UDP ⇌ N-acetylmuramoyl-L-alanyl-γ-D-glutamyl-L-lysyl- D-alanyl-diphosphoundecaprenol + UDP-N-acetyl-alpha-D-glucosamine(2-)  (intracellular)
   Genes: MetaCyc_GC4Q_1346_MONOMER

314. MNXR62270_i, EC 2.4.1.227
   H(+) + N-acetylglucosamine--N-acetylmuramyl-(pentapeptide) pyrophosphoryl-decaprenol + UDP ⇌ N-acetylmuramoyl-pentapeptide-diphospho-decaprenol + UDP-N-acetyl-alpha-D-glucosamine(2-)  (intracellular)
   Genes: MetaCyc_GC4Q_1346_MONOMER

315. MNXR62269_i, EC 2.7.8.-
   UDP-N-acetylmuramoyl-L-alanyl-D-glutamyl-6-carboxy-L-lysyl-D-alanyl-D-alanine + trans,octacis-decaprenyl phosphate ⇌ N-acetylmuramoyl-pentapeptide-diphospho-decaprenol + UMP(2-)  (intracellular)
   Genes: MetaCyc_GC4Q_1466_MONOMER

316. MNXR62417_i, EC 2.4.1.212
   UDP + N-acetyl-α-D-glucosaminide- ⇌ UDP-N-acetyl-alpha-D-glucosamine(2-) + β-D-glucuronosyl-  (intracellular)
   Genes: MetaCyc_GC4Q_1956_MONOMER

317. MNXR61556_i, EC 2.4.1.212
   UDP + β-D-glucuronosyl- ⇌ UDP-alpha-D-glucuronate(3-) + N-acetyl-α-D-glucosaminide-  (intracellular)
   Genes: MetaCyc_GC4Q_1956_MONOMER

318. MNXR26369_i, EC 6.3.2.10
   H(+) + UDP-N-acetylmuramoyl-L-alanyl-gamma-D-glutamyl-L-lysyl-D-alanyl-D-alanine(3-) + ADP + phosphate ⇌ ATP + D-alanyl-D-alanine + UDP-N-acetylmuramoyl-L-alanyl-D-gamma-glutamyl-L-lysine(3-)  (intracellular)
   Genes: MetaCyc_GC4Q_1306_MONOMER

319. MNXR21182_i
   4 H2O + 2 a peptidoglycan dimer (mycobacteria) ⇌ H(+) + a peptidoglycan with D,D cross-links (mycobacteria) + 4 D-alanine zwitterion + ω, mono-trans,octa-cis-decaprenyl diphosphate  (intracellular)
   Genes: MetaCyc_GC4Q_1863_MONOMER

320. MNXR21372_i, EC 2.4.1.-
   H(+) + ω, mono-trans,octa-cis-decaprenyl diphosphate + a peptidoglycan dimer (mycobacteria) ⇌ 2 N-acetylglucosamine--N-acetylmuramyl-(pentapeptide) pyrophosphoryl-decaprenol  (intracellular)
   Genes: MetaCyc_GC4Q_307_MONOMER or MetaCyc_GC4Q_1456_MONOMER or MetaCyc_GC4Q_1467_MONOMER or MetaCyc_GC4Q_1863_MONOMER

321. MNXR21181_i
   4 H2O + 2 a peptidoglycan dimer (mycobacteria) ⇌ H(+) + a peptidoglycan with L,D cross-links (mycobacteria) + 4 D-alanine zwitterion + ω, mono-trans,octa-cis-decaprenyl diphosphate  (intracellular)

322. MNXR63920_i, EC 2.4.1.129
   H(+) + a peptidoglycan dimer (meso-diaminopimelate containing) + Undecaprenyl diphosphate ⇌ 2 N-acetylmuramoyl-L-alanyl-D-glutamyl-meso-2,6-diaminopimelyl-D-alanyl-D-alanine-diphosphoundecaprenyl-N-acetylglucosamine  (intracellular)
   Genes: MetaCyc_GC4Q_307_MONOMER or MetaCyc_GC4Q_1456_MONOMER or MetaCyc_GC4Q_1467_MONOMER or MetaCyc_GC4Q_1863_MONOMER

323. MNXR55232_i
   2-Amino-4-hydroxy-6-hydroxymethyl-7,8-dihydropteridine diphosphate + 4-(β-D-ribofuranosyl)aminobenzene-5'-phosphate ⇌ 2 H(+) + diphosphate(3-) + 7,8-H2pterin-6-yl-methyl-4-(β-D-ribofuranosyl)aminobenzene 5'-phosphate  (intracellular)
   Genes: MetaCyc_GC4Q_1042_MONOMER

324. MNXR63932_i, EC 2.7.7.41
   H(+) + a 1,2-diacylglycerol-3-phosphate + CTP(3-) ⇌ diphosphate(3-) + a CDP-2,3,4-saturated-diacylglycerol  (intracellular)
   Genes: MetaCyc_GC4Q_1782_MONOMER

325. MNXR63935_i, EC 2.5.1.75
   Dimethylallyl diphosphate + polynucleotide ⇌ diphosphate(3-) + a tRNA containing N6-dimethylallyladenosine  (intracellular)
   Genes: MetaCyc_GC4Q_926_MONOMER

326. MNXR22621_i
   cis-prenyl-tRNA ⇌ a tRNA containing N6-dimethylallyladenosine  (intracellular)

327. MNXR14612_i, EC 2.7.7.48, 2.7.7.6
   diphosphate(3-) + RNA ⇌ RNA + ribonucleoside triphosphate  (intracellular)
   Genes: MetaCyc_GC4Q_281_MONOMER or MetaCyc_GC4Q_308_MONOMER or MetaCyc_GC4Q_309_MONOMER or MetaCyc_GC4Q_1441_MONOMER or MetaCyc_GC4Q_1718_MONOMER

328. MNXR17217_i, EC 2.7.7.56, 2.7.7.8
   RNA + ribonucleoside diphosphate ⇌ RNA + phosphate  (intracellular)
   Genes: MetaCyc_GC4Q_1769_MONOMER

329. ATP:nucleoside-diphosphate phosphotransferase (MNXR8314_i), EC 2.7.4.6
   H(+) + ATP + ribonucleoside diphosphate ⇌ ribonucleoside triphosphate + ADP  (intracellular)
   Genes: MetaCyc_GC4Q_1018_MONOMER

330. MNXR63196_i, EC 6.3.4.19
   2 H(+) + diphosphate(3-) + AMP + a [tRNAIle2]-2-lysidine34 ⇌ a [tRNAIle2]-cytidine34 + ATP + L-lysinium(1+)  (intracellular)
   Genes: MetaCyc_GC4Q_189_MONOMER

331. MNXR20176_i, EC 6.3.4.15
   a biotinylated [BCCP monomer] + diphosphate(3-) + AMP ⇌ a [biotin-carboxyl-carrier protein monomer] + ATP + biotin  (intracellular)
   Genes: MetaCyc_GC4Q_1260_MONOMER

332. MNXR20224_i, EC 6.2.1.22
   acetate + ATP + a [citrate-lyase] (thiol form) ⇌ diphosphate(3-) + AMP + a [citrate-lyase] (acetyl form)  (intracellular)
   Genes: MetaCyc_GC4Q_1124_MONOMER

333. MNXR20227_i, EC 3.1.2.16
   6 H2O + a [citrate-lyase] (acetyl form) ⇌ 6 acetate + a [citrate-lyase] (thiol form)  (intracellular)

334. MNXR19391_i, EC 2.3.1.49
   S-acetylphosphopantotheine(2-) + a [citrate-lyase] (thiol form) ⇌ D-pantetheine 4'-phosphate + a [citrate-lyase] (acetyl form)  (intracellular)

335. MNXR20228_i, EC 4.1.3.34
   oxaloacetate + a [citrate-lyase] (acetyl form) ⇌ a [citrate-lyase] (citryl form)  (intracellular)

336. MNXR20229_i, EC 2.8.3.10
   citrate + a [citrate-lyase] (acetyl form) ⇌ a [citrate-lyase] (citryl form) + acetate  (intracellular)

337. MNXR61616_i, EC 2.7.7.61
   2 H(+) + a citrate lyase apo-[acyl-carrier protein] + 2'-(5''-triphosphoribosyl)-3'-dephospho-CoA ⇌ diphosphate(3-) + a citrate lyase holo-[acyl-carrier protein]  (intracellular)
   Genes: MetaCyc_GC4Q_1122_MONOMER

338. MNXR24365_i
   H2O + dATP + an oxidized flavodoxin ⇌ ATP + a reduced flavodoxin  (intracellular)

339. MNXR9881_i, EC 3.6.1.5
   2 H2O + CTP(3-) ⇌ H(+) + 2 H(+) + CMP + 2 phosphate  (intracellular)

340. MNXR20332_i, EC 5.3.3.8
   a cis-3-enoyl-CoA ⇌ a trans-2-enoyl-CoA  (intracellular)

341. MNXR24160_i, EC 2.8.1.7
   L-cysteine zwitterion + an L-cysteine desulfurase ⇌ L-alanine zwitterion + an [L-cysteine desulfurase]-S-sulfanyl-L-cysteine  (intracellular)
   Genes: MetaCyc_GC4Q_452_MONOMER or MetaCyc_GC4Q_838_MONOMER or MetaCyc_GC4Q_1063_MONOMER

342. MNXR23192_i
   H(+) + HSO(3)(-) ⇌ HSO(3)(-)  (intracellular)

343. MNXR62124_i
   (S)-4,5-dihydroxypentane-2,3-dione ⇌ (2R,4S)-2-methyl-2,4-dihydroxydihydrofuran-3-one  (intracellular)

344. MNXR62125_i
   H2O + (2R,4S)-2-methyl-2,4-dihydroxydihydrofuran-3-one ⇌ (2R,4S)-2-methyltetrahydrofuran-2,3,3,4-tetrol  (intracellular)

345. MNXR21667_i, EC 2.4.2.1
   5'-chloro-5'-deoxyadenosine + phosphate ⇌ 5-chloro-5-deoxyribose 1-phosphate + adenine  (intracellular)
   Genes: MetaCyc_GC4Q_900_MONOMER or MetaCyc_GC4Q_901_MONOMER

346. ATP:3'-dephospho-CoA 5-triphosphoribosyltransferase (MNXR55961_i), EC 2.7.8.25
   adenine + 2'-(5''-triphosphoribosyl)-3'-dephospho-CoA ⇌ ATP + 3'-dephospho-CoA(2-)  (intracellular)
   Genes: MetaCyc_GC4Q_1114_MONOMER

347. MNXR21687_i, EC 2.4.2.1
   5'-deoxy-5'-fluoroadenosine + phosphate ⇌ 5-fluoro-5-deoxy-D-ribose-1-phosphate + adenine  (intracellular)
   Genes: MetaCyc_GC4Q_900_MONOMER or MetaCyc_GC4Q_901_MONOMER

348. MNXR63918_i, EC 3.1.2.-
   H2O + 3-trans,5-cis-tetradecadienoyl-CoA ⇌ H(+) + CoA + 3-trans,5-cis-tetradecadienoate  (intracellular)

349. MNXR63919_i
   3-trans,5-cis-tetradecadienoyl-CoA ⇌ 2-trans,5-cis-tetradecadienoyl-CoA  (intracellular)

350. MNXR24269_i
   H2O + 2-trans,5-cis-tetradecadienoyl-CoA ⇌ 3-hydroxy-5-cis-tetradecenoyl-CoA  (intracellular)
   Genes: MetaCyc_GC4Q_1544_MONOMER

351. MNXR61746_i, EC 3.4.11.4
   H2O + tripeptide ⇌ an L-amino acid + dipeptide  (intracellular)
   Genes: MetaCyc_GC4Q_822_MONOMER

352. 3.4.13.3-RXN (_3.4.13.3-RXN)
   dipeptide + H2O ⇌ an L-amino acid + an L-amino acid  (intracellular)
   Genes: MetaCyc_GC4Q_1033_MONOMER

353. MNXR36926_i, EC 3.4.13.9
   L-proline + an L-amino acid ⇌ a dipeptide with proline at carboxy terminal + H2O  (intracellular)
   Genes: MetaCyc_GC4Q_638_MONOMER

354. S-(2-Hydroxyacyl)glutathione hydrolase (MNXR59599_i), EC 3.1.2.6
   H2O + S-(2-hydroxyacyl)glutathione ⇌ glutathione + 2-hydroxy carboxylate  (intracellular)
   Genes: MetaCyc_GC4Q_741_MONOMER

355. MNXR2850_i, EC 5.3.1.12
   D-galacturonate ⇌ D-tagaturonate  (intracellular)

356. MNXR24139_i, EC 3.2.2.23
   an AP(apurinic or apyrimidinic) site created by glycosylic bond cleavage ⇌ a damaged DNA (purine or pyrimidine)  (intracellular)
   Genes: MetaCyc_GC4Q_623_MONOMER

357. MNXR57101_i, EC 2.7.6.2
   H(+) + AMP + Thiamine diphosphate ⇌ ATP + thiamine(1+)  (intracellular)
   Genes: MetaCyc_GC4Q_434_MONOMER

358. MNXR5047_i, EC 3.1.3.2
   H2O + thiamine(1+) monophosphate(2-) ⇌ thiamine(1+) + phosphate  (intracellular)
   Genes: MetaCyc_GC4Q_1055_MONOMER

359. MNXR36979_i, EC 5.1.3.9
   N-acyl-D-glucosamine 6-phosphate ⇌ an N-acyl-D-mannosamine 6-phosphate  (intracellular)
   Genes: MetaCyc_GC4Q_421_MONOMER

360. MNXR24432_i, EC 3.1.3.12
   alpha,alpha'-trehalose 6-mycolate + phosphate ⇌ 6-O-mycolyl-trehalose-6-phosphate + H2O  (intracellular)

361. MNXR24570_i
   6-O-mycolyl-trehalose-6-phosphate + D-mannopyranosyl-1-phosphoheptaprenol ⇌ 6-O-mycolyl-β-D-mannopyranosyl-1-phosphoheptaprenol + alpha,alpha-trehalose 6-phosphate(2-)  (intracellular)

362. MNXR24574_i
   6-O-trans-keto-mycolyl-β-D-mannopyranosyl-1-phosphoheptaprenol + alpha,alpha-trehalose 6-phosphate(2-) ⇌ 6-O-trans-keto-mycolyl-trehalose-6-phosphate + D-mannopyranosyl-1-phosphoheptaprenol  (intracellular)

363. MNXR24436_i, EC 3.1.3.12
   trehalose-trans-keto-mono-mycolate + phosphate ⇌ 6-O-trans-keto-mycolyl-trehalose-6-phosphate + H2O  (intracellular)

364. MNXR24573_i
   6-O-cis-keto-mycolyl-β-D-mannopyranosyl-1-phosphoheptaprenol + alpha,alpha-trehalose 6-phosphate(2-) ⇌ 6-O-cis-keto-mycolyl-trehalose-6-phosphate + D-mannopyranosyl-1-phosphoheptaprenol  (intracellular)

365. MNXR24435_i, EC 3.1.3.12
   trehalose-cis-keto-mono-mycolate + phosphate ⇌ 6-O-cis-keto-mycolyl-trehalose-6-phosphate + H2O  (intracellular)

366. MNXR24572_i
   6-O-trans-methoxy-mycolyl-β-D-mannopyranosyl-1-phosphoheptaprenol + alpha,alpha-trehalose 6-phosphate(2-) ⇌ 6-O-trans-methoxy-mycolyl-trehalose-6-phosphate + D-mannopyranosyl-1-phosphoheptaprenol  (intracellular)

367. MNXR24434_i, EC 3.1.3.12
   trehalose-trans-methoxy-mono-mycolate + phosphate ⇌ 6-O-trans-methoxy-mycolyl-trehalose-6-phosphate + H2O  (intracellular)

368. MNXR24571_i
   6-O-cis-methoxy-mycolyl-β-D-mannopyranosyl-1-phosphoheptaprenol + alpha,alpha-trehalose 6-phosphate(2-) ⇌ 6-O-cis-methoxy-mycolyl-trehalose-6-phosphate + D-mannopyranosyl-1-phosphoheptaprenol  (intracellular)

369. MNXR24433_i, EC 3.1.3.12
   trehalose-cis-methoxy-mono-mycolate + phosphate ⇌ 6-O-cis-methoxy-mycolyl-trehalose-6-phosphate + H2O  (intracellular)

370. MNXR24841_i, EC 3.2.1.93
   H2O + alpha,alpha-trehalose 6-phosphate(2-) ⇌ beta-D-glucose + beta-D-glucose 6-phosphate(2-)  (intracellular)
   Genes: MetaCyc_GC4Q_1892_MONOMER

371. MNXR49061_i, EC 3.2.1.21
   beta-D-glucose + a non glucosylated glucose acceptor ⇌ beta-D-glucoside + H2O  (intracellular)
   Genes: MetaCyc_GC4Q_690_MONOMER or MetaCyc_GC4Q_1231_MONOMER or MetaCyc_GC4Q_1404_MONOMER

372. MNXR23025_i, EC 3.2.1.21
   H2O + cis-beta-D-glucosyl-2-hydroxycinnamate ⇌ beta-D-glucose + cis-2-coumarate  (intracellular)
   Genes: MetaCyc_GC4Q_1231_MONOMER or MetaCyc_GC4Q_1404_MONOMER

373. cellobiose glucohydrolase (MNXR10073_i), EC 3.2.1.108, 3.2.1.21, 3.2.1.74
   2 beta-D-glucose ⇌ beta-cellobiose + H2O  (intracellular)
   Genes: MetaCyc_GC4Q_1231_MONOMER or MetaCyc_GC4Q_1404_MONOMER

374. 3-Ketolactose galactohydrolase (MNXR59713_i), EC 3.2.1.23
   H2O + 3'-ketolactose ⇌ beta-D-glucose + 3-keto-beta-D-galactose  (intracellular)
   Genes: MetaCyc_GC4Q_1396_MONOMER

375. MNXR61892_i, EC 3.2.1.108, 3.2.1.23
   H2O + alpha-lactose ⇌ beta-D-glucose + beta-D-galactose  (intracellular)
   Genes: MetaCyc_GC4Q_1396_MONOMER

376. MNXR19762_i, EC 3.2.1.33
   beta-D-glucose + a debranched limit dextrin ⇌ a limit dextrin with short branches + H2O  (intracellular)

377. MNXR63669_i, EC 2.4.1.25
   limit dextrin ⇌ a limit dextrin with short branches  (intracellular)
   Genes: MetaCyc_GC4Q_1208_MONOMER

378. MNXR39730_i, EC 2.4.1.25
   beta-D-glucose + alpha-maltotetraose ⇌ alpha-maltotriose + beta-maltose  (intracellular)
   Genes: MetaCyc_GC4Q_1208_MONOMER

379. MNXR62566_i, EC 2.4.1.25
   linear maltodextrin + alpha-D-glucose ⇌ linear maltodextrin + beta-maltose  (intracellular)
   Genes: MetaCyc_GC4Q_1208_MONOMER

380. MNXR39733_i
   beta-D-glucose + alpha-maltoheptaose ⇌ alpha-maltohexaose + beta-maltose  (intracellular)
   Genes: MetaCyc_GC4Q_1208_MONOMER

381. MNXR59098_i, EC 3.2.1.135, 3.2.1.41, 3.2.1.54
   H2O + pullulans ⇌ alpha-maltotriose  (intracellular)
   Genes: MetaCyc_GC4Q_1786_MONOMER

382. MNXR62592_i, EC 2.4.1.25
   alpha-maltotriose + glucan ⇌ D-glucopyranose + glucan  (intracellular)
   Genes: MetaCyc_GC4Q_1208_MONOMER

383. D-Glucose-1-phosphate phosphohydrolase (MNXR33042_i), EC 3.1.3.10
   H2O + alpha-D-glucose 1-phosphate(2-) ⇌ D-glucopyranose + phosphate  (intracellular)

384. MNXR19791_i, EC 3.2.1.74
   beta-D-glucose + a 1,4-β-D-glucan ⇌ a 1,4-β-D-glucan  (intracellular)
   Genes: MetaCyc_GC4Q_690_MONOMER or MetaCyc_GC4Q_1231_MONOMER or MetaCyc_GC4Q_1404_MONOMER

385. MNXR63315_i, EC 3.2.1.-
   H(+) + H2O + DIMBOA beta-D-glucoside ⇌ H(+) + beta-D-glucose + DIMBOA  (intracellular)
   Genes: MetaCyc_GC4Q_690_MONOMER or MetaCyc_GC4Q_1231_MONOMER or MetaCyc_GC4Q_1404_MONOMER

386. MNXR22117_i, EC 3.2.1.23
   H2O + XLXG xyloglucan oligosaccharide ⇌ beta-D-galactose + XXXG xyloglucan oligosaccharide  (intracellular)
   Genes: MetaCyc_GC4Q_1396_MONOMER

387. MNXR61701_i, EC 3.2.1.23
   H2O + a beta-D-galactoside ⇌ beta-D-galactose + a non galactosylated galactose acceptor  (intracellular)
   Genes: MetaCyc_GC4Q_1396_MONOMER

388. MNXR22118_i, EC 3.2.1.23
   2 H2O + XLLG xyloglucan oligosaccharide ⇌ 2 beta-D-galactose + XXXG xyloglucan oligosaccharide  (intracellular)
   Genes: MetaCyc_GC4Q_1396_MONOMER

389. MNXR22116_i, EC 3.2.1.23
   H2O + XXLG xyloglucan oligosaccharide ⇌ beta-D-galactose + XXXG xyloglucan oligosaccharide  (intracellular)
   Genes: MetaCyc_GC4Q_1396_MONOMER

390. MNXR19759_i, EC 3.2.1.26
   beta-D-fructofuranose + beta-D-glucose 6-phosphate(2-) ⇌ sucrose 6(F)-phosphate(2-) + H2O  (intracellular)
   Genes: MetaCyc_GC4Q_1585_MONOMER

391. MNXR61793_i, EC 3.4.22.40
   H2O + bleomycin ⇌ a deamido-bleomycin  (intracellular)
   Genes: MetaCyc_GC4Q_1457_MONOMER

392. MNXR62026_i, EC 2.1.2.9
   (6S)-5,6,7,8-tetrahydrofolate + N-formylmethionyl-tRNA(fMet) ⇌ 10-formyltetrahydrofolate(2-) + L-methionyl-tRNA(fMet)  (intracellular)
   Genes: MetaCyc_GC4Q_1439_MONOMER

393. MNXR23556_i, EC 2.1.3.-
   carbamoyl phosphate(2-) + L-canaline ⇌ O-ureidohomoserine + phosphate  (intracellular)
   Genes: MetaCyc_GC4Q_1365_MONOMER

394. MNXR24228_i, EC 3.5.1.28
   GlcNAc-1,6-anhMurNAc-L-Ala-γ-D-Glu-DAP-D-Ala + H2O ⇌ N-acetyl-β-D-glucosamine(anhydrous)-N-acetylmuramate + L-alanyl-gamma-D-glutamyl-meso-diaminopimelate-D-alanine  (intracellular)
   Genes: MetaCyc_GC4Q_240_MONOMER

395. MNXR63934_i, EC 1.3.5.3
   protoporphyrinogen(2-) + 3 a menaquinone ⇌ 3 a menaquinol + Protoporphyrin  (intracellular)

396. MNXR52112_i, EC 1.3.5.4
   succinate(2-) + a menaquinone ⇌ a menaquinol + fumarate(2-)  (intracellular)

397. MNXR61873_i, EC 3.1.1.29
   H2O + N-substituted aminoacyl-tRNA ⇌ an N-substituted amino acid + polynucleotide  (intracellular)
   Genes: MetaCyc_GC4Q_184_MONOMER

398. MNXR61637_i, EC 3.1.11.6
   H2O + single-stranded DNA ⇌ a single-stranded oligodeoxyribonucleotide + a nucleoside monophosphate  (intracellular)
   Genes: MetaCyc_GC4Q_1326_MONOMER or MetaCyc_GC4Q_1327_MONOMER

399. 5'-ribonucleotide phosphohydrolase (MNXR36394_i), EC 3.1.3.31, 3.1.3.5
   H2O + a nucleoside monophosphate ⇌ ribonucleoside + phosphate  (intracellular)
   Genes: MetaCyc_GC4Q_880_MONOMER

400. MNXR38001_i, EC 3.1.13.5
   a tRNA precursor with a 5' extension and a short 3' extension ⇌ a tRNA precursor with a 5' extension + a nucleoside monophosphate  (intracellular)

401. MNXR24308_i, EC 3.1.26.5
   a tRNA precursor with a 5' extension ⇌ a single-stranded RNA + an uncharged tRNA  (intracellular)
   Genes: MetaCyc_GC4Q_417_MONOMER

402. MNXR19665_i, EC 3.1.26.5
   a tRNA precursor with a 5' extension and a short 3' extension ⇌ a single-stranded RNA + a tRNA precursor with a short 3' extension  (intracellular)
   Genes: MetaCyc_GC4Q_417_MONOMER

403. MNXR19663_i, EC 3.1.26.3
   RNase III mRNA processing substrate ⇌ RNase III processing product mRNA + 2 a single-stranded RNA  (intracellular)
   Genes: MetaCyc_GC4Q_653_MONOMER

404. MNXR38002_i, EC 3.1.13.5
   a tRNA precursor with a short 3' extension ⇌ an uncharged tRNA + a nucleoside monophosphate  (intracellular)

405. MNXR38000_i, EC 2.7.7.56
   ribonucleoside diphosphate + an uncharged tRNA ⇌ a tRNA precursor with a short 3' extension + phosphate  (intracellular)

406. MNXR37944_i, EC 3.1.13.1
   a tRNA precursor with a 5' extension and a long 3' trailer ⇌ a tRNA precursor with a 5' extension + a nucleoside monophosphate  (intracellular)

407. MNXR37999_i, EC 2.7.7.56
   ribonucleoside diphosphate + a tRNA precursor with a 5' extension ⇌ a tRNA precursor with a 5' extension and a short 3' extension + phosphate  (intracellular)

408. MNXR24313_i, EC 3.1.26.12
   a polycistronic tRNA precursor ⇌ a tRNA precursor with a 5' extension and a short 3' extension + a polycistronic tRNA precursor  (intracellular)

409. MNXR37998_i, EC 3.1.13.1
   a tRNA precursor with a 5' extension and a long 3' trailer ⇌ a tRNA precursor with a 5' extension and a short 3' extension + a nucleoside monophosphate  (intracellular)

410. MNXR24306_i, EC 3.1.26.12
   a polycistronic tRNA precursor ⇌ a polycistronic tRNA precursor + a tRNA precursor with a 5' extension and a long 3' trailer  (intracellular)

411. MNXR20567_i, EC 2.7.1.59
   H(+) + N-acetyl-D-glucosamine 6-phosphate + ADP ⇌ N-acetyl-beta-D-glucosamine + ATP  (intracellular)

412. MNXR63871_i
   ADP + single-stranded DNA + phosphate ⇌ a supercoiled duplex DNA + ATP  (intracellular)
   Genes: MetaCyc_GC4Q_1188_MONOMER or MetaCyc_GC4Q_1567_MONOMER or MetaCyc_GC4Q_1940_MONOMER

413. MNXR19870_i, EC 3.4.21.110
   a C5a anaphylatoxin ⇌ a cleaved C5a anaphylatoxin (inactivated)  (intracellular)
   Genes: MetaCyc_GC4Q_1827_MONOMER

414. MNXR22479_i, EC 3.2.1.41
   a large-branched glucan + H2O ⇌ a long-linear glucan  (intracellular)
   Genes: MetaCyc_GC4Q_1786_MONOMER

415. MNXR22483_i, EC 2.4.1.25
   a long-linear glucan + alpha-D-glucose ⇌ a short glucan  (intracellular)
   Genes: MetaCyc_GC4Q_1208_MONOMER

416. MNXR48354_i, EC 5.4.99.12
   a tRNA pseudouridine38-40 ⇌ a tRNA uridine38-40  (intracellular)
   Genes: MetaCyc_GC4Q_1174_MONOMER or MetaCyc_GC4Q_1724_MONOMER

417. 1,2-diacyl-sn-glycerol-3-diphosphate phosphohydrolase (MNXR8852_i), EC 3.1.3.81
   H2O + 1,2-diacyl-sn-glycerol 3-diphosphate ⇌ H(+) + a 1,2-diacylglycerol-3-phosphate + phosphate  (intracellular)
   Genes: MetaCyc_GC4Q_1602_MONOMER

418. MNXR63914_i, EC 3.2.1.-
   alpha-lactose ⇌ beta-(1->6)-galactobiose  (intracellular)
   Genes: MetaCyc_GC4Q_1396_MONOMER

419. MNXR58022_i, EC 3.1.3.25
   H2O + 1D-myo-inositol 6-phosphate(2-) ⇌ myo-inositol + phosphate  (intracellular)
   Genes: MetaCyc_GC4Q_1170_MONOMER

420. MNXR62244_i, EC 3.1.3.25
   myo-inositol + phosphate ⇌ 1D-myo-inositol (5)-monophosphate + H2O  (intracellular)
   Genes: MetaCyc_GC4Q_1170_MONOMER

421. MNXR37344_i, EC 3.1.3.25
   H2O + myo-inositol monophosphate ⇌ myo-inositol + phosphate  (intracellular)
   Genes: MetaCyc_GC4Q_1170_MONOMER

422. MNXR63326_i
   H2O + 1D-myo-inositol (2) monophosphate ⇌ myo-inositol + phosphate  (intracellular)

423. ATP:D-hexose 6-phosphotransferase (MNXR11794_i), EC 2.7.1.1
   H(+) + D-hexose 6-phosphate + ADP ⇌ D-hexose + ATP  (intracellular)
   Genes: MetaCyc_GC4Q_1351_MONOMER

424. MNXR61929_i, EC 4.1.99.3
   cyclobutadipyrimidine ⇌ DNA-Adjacent-Pyrimidines  (intracellular)
   Genes: MetaCyc_GC4Q_1330_MONOMER

425. MNXR24216_i, EC 3.2.2.20
   3-methyladenine + a DNA containing a purinic site ⇌ a DNA with alkylated adenine + H2O  (intracellular)
   Genes: MetaCyc_GC4Q_1910_MONOMER

426. MNXR61838_i, EC 5.99.1.3
   ATP + double-stranded DNA ⇌ a negatively supercoiled DNA + ADP + phosphate  (intracellular)
   Genes: MetaCyc_GC4Q_761_MONOMER or MetaCyc_GC4Q_1092_MONOMER

427. MNXR20040_i, EC 5.99.1.2
   a negatively supercoiled DNA ⇌ a relaxed DNA  (intracellular)
   Genes: MetaCyc_GC4Q_913_MONOMER or MetaCyc_GC4Q_914_MONOMER or MetaCyc_GC4Q_1102_MONOMER

428. MNXR22734_i, EC 6.3.4.3
   ADP + an N10-formyl-tetrahydrofolate + phosphate ⇌ a tetrahydrofolate-glutamate + ATP + formate  (intracellular)
   Genes: MetaCyc_GC4Q_1883_MONOMER

429. GTP 7,8-8,9-dihydrolase (MNXR2834_i), EC 3.5.4.16
   H2O + GTP ⇌ H(+) + formate + 7,8-dihydroneopterin 3'-triphosphate(4-)  (intracellular)
   Genes: MetaCyc_GC4Q_1041_MONOMER

430. Formyl-L-methionyl peptide amidohydrolase (MNXR7342_i), EC 3.5.1.88
   H2O + formyl-L-methionyl peptide ⇌ H(+) + formate + methionyl peptide  (intracellular)
   Genes: MetaCyc_GC4Q_879_MONOMER or MetaCyc_GC4Q_1776_MONOMER

431. glycinamide ribonucleotide transformylase (MNXR2552_i), EC 2.1.2.-
   H(+) + N(2)-formyl-N(1)-(5-phospho-D-ribosyl)glycinamide(2-) + ADP + phosphate ⇌ ATP + formate + N(1)-(5-phospho-D-ribosyl)glycinamide(1-)  (intracellular)
   Genes: MetaCyc_GC4Q_238_MONOMER

432. MNXR23438_i
   H2O + 7H-purine ⇌ 2 H(+) + 8-hydroxypurine  (intracellular)

433. MNXR23439_i
   H2O + 8-hydroxypurine ⇌ 6,8-dihydroxypurine  (intracellular)

434. MNXR23436_i
   H2O + hypoxanthine ⇌ 6,8-dihydroxypurine  (intracellular)

435. MNXR63612_i
   H2O + 6,8-dihydroxypurine ⇌ 4 H(+) + urate  (intracellular)

436. MNXR21744_i, EC 5.4.99.23
   a 23S rRNA pseudouridine1911/1915/1917 ⇌ a 23S rRNA uridine1911/1915/1917  (intracellular)
   Genes: MetaCyc_GC4Q_1068_MONOMER

437. MNXR49853_i, EC 3.4.-.-
   H2O + peptidoglycan D-alanyl-DAP crosslink ⇌ peptidoglycan tetrapeptide, glycan chain 1 + peptidoglycan tetrapeptide, glycan chain 2  (intracellular)
   Genes: MetaCyc_GC4Q_456_MONOMER or MetaCyc_GC4Q_1038_MONOMER

438. MNXR61980_i, EC 2.3.1.46
   CoA + O-succinyl-L-homoserinate(1-) ⇌ L-homoserine zwitterion + succinyl-CoA  (intracellular)

439. MNXR62226_i, EC 4.1.2.25
   glycolaldehyde + 2-amino-6-(hydroxymethyl)-7,8-dihydropteridin-4-ol ⇌ 7,8-dihydromonapterin  (intracellular)
   Genes: MetaCyc_GC4Q_1043_MONOMER

440. fluoroacetaldehyde:L-threonine aldehydetransferase (MNXR8202_i), EC 2.2.1.8
   4-fluoro-L-threonine zwitterion + acetaldehyde ⇌ L-threonine zwitterion + fluoroacetaldehyde  (intracellular)

441. MNXR49336_i, EC 5.2.1.8
   peptidylproline (ω = 180) ⇌ peptidylproline (ω = 0)  (intracellular)
   Genes: MetaCyc_GC4Q_1283_MONOMER or MetaCyc_GC4Q_1844_MONOMER

442. MNXR444_i, EC 4.2.1.3
   H2O + cis-aconitate(3-) ⇌ D-threo-isocitrate(3-)  (intracellular)

443. MNXR55552_i, EC 2.7.6.5
   H(+) + guanosine 3',5'-bis(diphosphate) + AMP ⇌ ATP + GDP(2-)  (intracellular)
   Genes: MetaCyc_GC4Q_881_MONOMER or MetaCyc_GC4Q_1066_MONOMER or MetaCyc_GC4Q_1792_MONOMER

444. MNXR63988_i, EC 1.17.4.-
   H2O + dGDP + an oxidized NrdH glutaredoxin-like protein ⇌ GDP(2-) + a reduced NrdH glutaredoxin-like protein  (intracellular)

445. MNXR62119_i, EC 1.17.4.-
   CDP + an oxidized NrdH glutaredoxin-like protein ⇌ H2O + dCDP + a reduced NrdH glutaredoxin-like protein  (intracellular)

446. MNXR63986_i, EC 1.17.4.-
   UDP + a reduced NrdH glutaredoxin-like protein ⇌ H2O + dUDP + an oxidized NrdH glutaredoxin-like protein  (intracellular)

447. MNXR63987_i, EC 1.17.4.-
   H2O + dADP + an oxidized NrdH glutaredoxin-like protein ⇌ ADP + a reduced NrdH glutaredoxin-like protein  (intracellular)

448. MNXR24138_i, EC 4.2.99.18
   a DNA containing a apyrimidinic site ⇌ a damaged DNA pyrimidine  (intracellular)
   Genes: MetaCyc_GC4Q_934_MONOMER

449. MNXR20028_i, EC 4.2.99.18
   a 3'-terminal unsaturated sugar + a 5'-phosphopolynucleotide ⇌ a DNA containing abasic site  (intracellular)
   Genes: MetaCyc_GC4Q_934_MONOMER

450. MNXR63859_i, EC 3.1.11.5
   double-stranded DNA ⇌ a 5'-phosphooligonucleotide  (intracellular)
   Genes: MetaCyc_GC4Q_1608_MONOMER

451. MNXR24018_i
   a ThiI sulfur-carrier protein + a ThiS-ThiF acyl-disulfide ⇌ a ThiF protein + a ThiS-ThiI acyl-disulfide  (intracellular)

452. MNXR20666_i, EC 3.1.3.48
   H2O + a protein-L-tyrosine phosphate ⇌ a [protein]-L-tyrosine + phosphate  (intracellular)
   Genes: MetaCyc_GC4Q_248_MONOMER

453. MNXR23916_i
   a 3-amino-8-[(2E)-2,4-dimethyl-5-oxohex-2-enoyl]-5,7-dihydroxy-6-methyl-1,4,5,6-tetrahydronaphthalene-1,4-dione -[PKS-acp] ⇌ a 8-(3-amino-5-hydroxyphenyl)-8-hydroxy-3,7-dimethyloctane-2,4,6-trione -[PKS-acp]  (intracellular)

454. MNXR63595_i, EC 2.7.7.63
   AMP + a [lipoyl-carrier protein] N6-lipoyl-L-lysine ⇌ lipoyl-AMP(1-) + lipoylprotein  (intracellular)
   Genes: MetaCyc_GC4Q_1003_MONOMER or MetaCyc_GC4Q_1141_MONOMER or MetaCyc_GC4Q_1147_MONOMER

455. BIOMASS_REACTION
   glycine + L-tyrosine zwitterion + L-aspartate(1-) + L-lysinium(1+) + L-threonine zwitterion + L-isoleucine zwitterion + L-leucine zwitterion + L-valine zwitterion + L-argininium(1+) + L-asparagine zwitterion + glutamate(1-) + L-glutamine zwitterion + L-proline + L-histidine zwitterion + L-alanine zwitterion + L-serine + L-cysteine zwitterion + L-methionine zwitterion + L-phenylalanine + L-tryptophan zwitterion + AMP + GMP(3-) + CMP + UMP(2-) + dAMP + dGMP(2-) + dCMP(2-) + dTMP + glycogen + ATP → ADP + phosphate + biomass  (biomass)

456. MNXR63848_i, EC 3.2.1.26
   H2O + beta-D-fructofuranoside ⇌ beta-D-fructofuranose + beta-D-fructofuranoside  (intracellular)
   Genes: MetaCyc_GC4Q_1585_MONOMER

457. MNXR24448_i, EC 2.3.1.-
   arabinogalactan-trans-keto-mycolate + alpha,alpha-trehalose ⇌ a mycobacterial arabinogalactan + trehalose-trans-keto-mono-mycolate  (intracellular)

458. MNXR24447_i, EC 2.3.1.-
   arabinogalactan-cis-keto-mycolate + alpha,alpha-trehalose ⇌ a mycobacterial arabinogalactan + trehalose-cis-keto-mono-mycolate  (intracellular)

459. MNXR24446_i, EC 2.3.1.-
   arabinogalactan-trans-methoxy-mycolate + alpha,alpha-trehalose ⇌ a mycobacterial arabinogalactan + trehalose-trans-methoxy-mono-mycolate  (intracellular)

460. MNXR24445_i, EC 2.3.1.-
   arabinogalactan-cis-methoxy-mycolate + alpha,alpha-trehalose ⇌ a mycobacterial arabinogalactan + trehalose-cis-methoxy-mono-mycolate  (intracellular)

461. MNXR24444_i, EC 2.3.1.-
   alpha,alpha'-trehalose 6-mycolate + a mycobacterial arabinogalactan ⇌ mycolyl-arabinogalactan-peptidoglycan complex + alpha,alpha-trehalose  (intracellular)

462. MNXR37839_i, EC 2.4.1.1
   alpha-D-glucose 1-phosphate(2-) ⇌ a debranched limit dextrin + phosphate  (intracellular)

463. MNXR37145_i, EC 2.4.1.1
   alpha-maltotetraose + alpha-D-glucose 1-phosphate(2-) ⇌ glycogen + phosphate  (intracellular)
   Genes: MetaCyc_GC4Q_1207_MONOMER

464. MNXR61973_i, EC 2.4.1.1
   limit dextrin + alpha-D-glucose 1-phosphate(2-) ⇌ glycogen + phosphate  (intracellular)
   Genes: MetaCyc_GC4Q_1207_MONOMER

465. MNXR63885_i, EC 2.4.1.1
   phosphate + alpha-D-glucose ⇌ alpha-D-glucose 1-phosphate(2-) + alpha-D-glucose  (intracellular)
   Genes: MetaCyc_GC4Q_1207_MONOMER

466. MNXR20759_i, EC 5.3.2.5
   H(+) + 5-(methylsulfanyl)-2,3-dioxopentyl phosphate(2-) ⇌ 5-(methylsulfanyl)-2,3-dioxopentyl phosphate(2-)  (intracellular)

467. Phosphoprotein phosphohydrolase (MNXR59120_i), EC 3.1.3.16
   H2O + a phosphoprotein ⇌ protein polypeptide chain + phosphate  (intracellular)
   Genes: MetaCyc_GC4Q_1437_MONOMER

468. ATP:protein phosphotransferase (MNXR59119_i), EC 2.7.1.13, 2.7.11.1, 2.7.11.10, 2.7.11.11, 2.7.11.12, 2.7.11.13, 2.7.11.17, 2.7.11.21, 2.7.11.22, 2.7.11.24, 2.7.11.25, 2.7.11.30, 2.7.11.8, 2.7.11.9, 2.7.12.1, 2.7.12.2
   ATP + protein polypeptide chain ⇌ a phosphoprotein + ADP  (intracellular)
   Genes: MetaCyc_GC4Q_1436_MONOMER